Gut microbiome atlas model msp_0157: Lysine biosynthesis
Organism: Klebsiella aerogenes (metagenomic species pangenome msp_0157)
16 reactions.
The model file names no subsystems; reactions are grouped by the subsystem or pathway that their identifiers have in BiGG, VMH, KEGG or MetaCyc, so a group may be only a fragment of its pathway.

- H2O + Acetyl-CoA + 2-Oxoglutarate => CoA + H+ + Homocitrate in the cytosol. 2-Hydroxybutane-1,2,4-tricarboxylate 2-oxoglutarate-lyase (EC 2.3.3.14, 4.1.3.21), no gene assigned.
- 2-Oxoglutarate + L-2-Aminoadipate <=> L-Glutamate + 2-Oxoadipate in the cytosol. L-2-Aminoadipate:2-oxoglutarate aminotransferase (EC 2.6.1.39), no gene assigned.
- 2-Oxoglutarate + N-acetyl-LL-2,6-diaminopimelate <=> L-Glutamate + L-2-Acetamido-6-oxopimelate in the cytosol. Acetyl-L,L-diaminopimelate aminotransferase (EC 2.6.1.-), no gene assigned.
- 2-Oxoglutarate + N-Succinyl-L-2,6-diaminopimelate <=> L-Glutamate + N-Succinyl-L-2-amino-6-oxopimelate in the cytosol. N-Succinyl-L-2,6-diaminoheptanedioate:2-ocoglytarate (EC 2.6.1.17), no gene assigned.
- H2O + Acetyl-CoA + tetrahydrodipicolinate <=> CoA + L-2-Acetamido-6-oxopimelate in the cytosol. Acetyl-CoA:L-2,3,4,5-tetrahydrodipicolinate N2-acetyltransferase (EC 2.3.1.89), no gene assigned.
- H2O + N-acetyl-LL-2,6-diaminopimelate => Acetate + LL-2,6-Diaminopimelate in the cytosol. N6-Acetyl-LL-2,6-diaminoheptanedioate amidohydrolase (EC 3.5.1.47), no gene assigned.
- H2O + N-Succinyl-L-2,6-diaminopimelate <=> Succinate + LL-2,6-Diaminopimelate in the cytosol. N-Succinyl-LL-2,6-diaminoheptanedioate amidohydrolase (EC 3.5.1.18), no gene assigned.
- LL-2,6-Diaminopimelate <=> meso-2,6-Diaminopimelate in the cytosol. LL-2,6-Diaminoheptanedioate 2-epimerase (EC 5.1.1.7), no gene assigned.
- H+ + meso-2,6-Diaminopimelate => CO2 + L-Lysine in the cytosol. meso-2,6-Diaminoheptanedioate carboxy-lyase (EC 4.1.1.20), no gene assigned.
- NADH + 2-Oxoglutarate + L-Lysine + H+ => H2O + NAD + Saccharopine in the cytosol. N6-(L-1,3-Dicarboxypropyl)-L-lysine:NAD+ oxidoreductase (EC 1.5.1.7), no gene assigned.
- H2O + NADP + meso-2,6-Diaminopimelate <=> NADPH + NH3 + H+ + L-2-Amino-6-oxopimelate in the cytosol. meso-2,6-diaminoheptanedioate:NADP+ oxidoreductase (deaminating) (EC 1.4.1.16), no gene assigned.
- ATP + meso-2,6-Diaminopimelate + UDP-N-acetylmuramoyl-L-alanyl-D-glutamate => ADP + Phosphate + H+ + UDP-N-acetylmuramoyl-L-alanyl-D-gamma-glutamyl-meso-2-6-diaminopimelate in the cytosol. UDP-N-acetylmuramoyl-L-alanyl-D-glutamate:meso-2,6- (EC 6.3.2.13), no gene assigned.
- ATP + Ala-Ala + UDP-N-acetylmuramoyl-L-alanyl-D-gamma-glutamyl-meso-2-6-diaminopimelate => ADP + Phosphate + H+ + UDP-N-acetylmuramoyl-L-alanyl-D-glutamyl-6-carboxy-L-lysyl-D-alanyl- D-alanine in the cytosol. UDP-N-acetylmuramoyl-L-alanyl-D-glutamyl-meso-2,6- (EC 6.3.2.10, 6.3.2.15), no gene assigned.
- 2-Oxoglutarate + LL-2,6-Diaminopimelate => H2O + L-Glutamate + H+ + tetrahydrodipicolinate in the cytosol. LL-2,6-diaminoheptanedioate:2-oxoglutarate aminotransferase (EC 2.6.1.83), no gene assigned.
- NAD + tetrahydrodipicolinate <=> NADH + H+ + Dihydrodipicolinate in the cytosol. 2,3,4,5-Tetrahydrodipicolinate:NAD+ oxidoreductase (EC 1.3.1.26), no gene assigned.
- NADP + tetrahydrodipicolinate <=> NADPH + H+ + Dihydrodipicolinate in the cytosol. 2,3,4,5-Tetrahydrodipicolinate:NADP+ oxidoreductase (EC 1.3.1.26), no gene assigned.